Nucleotide Salvage Pathway in an organism or community that the file does not name
Subsystem of model1 (rafaefarrukh/BSc_Thesis), a genome-scale metabolic model of an organism or community that the file does not name. It holds 103 reactions and 86 genes.
The model file names no subsystems; reactions are grouped by the subsystem or pathway that their identifiers have in BiGG, VMH, KEGG or MetaCyc, so a group may be only a fragment of its pathway.

1. 2',3'-cyclic-nucleotide phosphodiesterase (UMP) (periplasm) (23PDE2pp), EC 3.1.4.16
   2',3'-Cyclic UMP + H2O -> 3 UMP + H+  (periplasm)
   Genes: MPDKNC_03822
   Rhea 27878, 27879; KEGG R03538; MetaNetX MNXR94723

2. 3'-nucleotidase (UMP) (periplasm) (3NTD2pp), EC 3.1.3.6
   3 UMP + H2O -> Phosphate + Uridine  (periplasm)
   Genes: MPDKNC_03822
   Rhea 27890, 27891; KEGG R01877; MetaNetX MNXR94932

3. 2',3'-cyclic-nucleotide phosphodiesterase (CMP) (periplasm) (23PDE4pp), EC 3.1.4.16
   2',3'-Cyclic CMP + H2O -> 3 CMP + H+  (periplasm)
   Genes: MPDKNC_03822
   Rhea 27882, 27883; KEGG R03929; MetaNetX MNXR94724

4. 3'-nucleotidase (CMP) (periplasm) (3NTD4pp), EC 3.1.3.6
   3 CMP + H2O -> Cytidine + Phosphate  (periplasm)
   Genes: MPDKNC_03822
   Rhea 27894, 27895; KEGG R02370; MetaNetX MNXR94934

5. 2',3'-cyclic-nucleotide phosphodiesterase (AMP) (periplasm) (23PDE7pp), EC 3.1.4.16
   2',3'-Cyclic AMP + H2O -> 3 AMP + H+  (periplasm)
   Genes: MPDKNC_03822
   Rhea 27886, 27887; KEGG R03537; MetaNetX MNXR94722

6. 3'-nucleotidase (AMP) (periplasm) (3NTD7pp), EC 3.1.3.6
   3 AMP + H2O -> Adenosine + Phosphate  (periplasm)
   Genes: MPDKNC_03822
   Rhea 27898, 27899; KEGG R01562; MetaNetX MNXR94935

7. 2',3'-cyclic-nucleotide phosphodiesterase (GMP) (periplasm) (23PDE9pp), EC 3.1.4.16
   2',3'-Cyclic GMP + H2O -> Guanosine 3 phosphate + H+  (periplasm)
   Genes: MPDKNC_03822
   Rhea 27858, 27859; KEGG R05135; MetaNetX MNXR94725

8. 3'-nucleotidase (GMP) (periplasm) (3NTD9pp), EC 3.1.3.6
   Guanosine 3 phosphate + H2O -> Guanosine + Phosphate  (periplasm)
   Genes: MPDKNC_03822
   Rhea 27862, 27863; KEGG R02148; MetaNetX MNXR94936

9. Adenylate kinase (ADK1), EC 2.7.4.3
   AMP + ATP <-> 2 ADP  (cytosol)
   Genes: MPDKNC_00177
   Rhea 12973, 12974; KEGG R00127; MetaNetX MNXR95450

10. Adenylate cyclase (ADNCYC), EC 4.6.1.1
   ATP -> CAMP + Diphosphate  (cytosol)
   Genes: MPDKNC_00591 or MPDKNC_01740
   Rhea 15389, 15390; KEGG R00089; MetaNetX MNXR95444

11. 3',5'-cyclic-nucleotide phosphodiesterase (PDE1), EC 3.1.4.17, 3.1.4.53
   CAMP + H2O -> AMP + H+  (cytosol)
   Genes: MPDKNC_01787 or MPDKNC_04209
   Rhea 25277, 25278; KEGG R00191; MetaNetX MNXR95886

12. ADPribose diphosphatase (ADPRDP), EC 3.6.1.13
   ADPribose + H2O -> AMP + 2 H+ + Alpha-D-Ribose 5-phosphate  (cytosol)
   Genes: MPDKNC_00847 or MPDKNC_01144 or MPDKNC_02366 or MPDKNC_02627 or MPDKNC_02788 or MPDKNC_03578 or MPDKNC_03996
   MetaNetX MNXR95480

13. Ap4A synthetase (AP4AS), EC 2.7.7
   2 ATP + H+ -> P1,P4-Bis(5'-adenosyl) tetraphosphate + Diphosphate  (cytosol)
   Genes: MPDKNC_00518
   Rhea 34935, 34936; MetaNetX MNXR95858

14. Ap4A hydrolase (AP4AH), EC 3.6.1.41
   P1,P4-Bis(5'-adenosyl) tetraphosphate + H2O -> 2 ADP + 2 H+  (cytosol)
   Genes: MPDKNC_00718 or MPDKNC_01077 or MPDKNC_02449
   Rhea 24252, 24253; KEGG R00125; MetaNetX MNXR95856

15. ATP amine hydrolysis (spontaneous) (ATPHs), EC 3.5.4.17, 3.5.4.18
   ATP + H2O + H+ -> ITP + Ammonium  (cytosol)
   Genes: none (spontaneous)
   Rhea 13037, 13038; KEGG R00088; MetaNetX MNXR96130

16. Nucleoside-triphosphatase (ITP) (NTP10), EC 3.6.1.5
   H2O + ITP -> H+ + IDP + Phosphate  (cytosol)
   Genes: MPDKNC_02616 or MPDKNC_03288
   Rhea 28330, 28331; KEGG R00719; MetaNetX MNXR100892

17. Nucleoside triphosphate pyrophosphorylase (itp) (NTPP9), EC 3.6.1.-, 3.6.1.8, 3.6.1.9
   H2O + ITP -> H+ + IMP + Diphosphate  (cytosol)
   Genes: MPDKNC_00077 or MPDKNC_03151
   Rhea 29399, 29400; KEGG R00720; MetaNetX MNXR102056

18. Cytidylate kinase (CMP) (CYTK1), EC 2.7.4.14, 2.7.4.25
   ATP + CMP <-> ADP + CDP  (cytosol)
   Genes: MPDKNC_02732
   Rhea 11600, 11601; KEGG R00512; MetaNetX MNXR97047

19. CDP phosphohydrolase (CDPPH), EC 3.6.1.5, 3.6.1.6
   CDP + H2O -> CMP + H+ + Phosphate  (cytosol)
   Genes: MPDKNC_00294
   KEGG R00514; MetaNetX MNXR96559

20. Nucleoside-diphosphate kinase (ATP:CDP) (NDPK3), EC 2.7.4.6
   ATP + CDP <-> ADP + CTP  (cytosol)
   Genes: MPDKNC_02713
   Rhea 25237, 25238; KEGG R00570; MetaNetX MNXR101936

21. Nucleoside-triphosphatase (CTP) (NTP5), EC 3.6.1.15, 3.6.1.5
   CTP + H2O -> CDP + H+ + Phosphate  (cytosol)
   Genes: MPDKNC_02616 or MPDKNC_03152
   Rhea 29387, 29388; KEGG R00569; MetaNetX MNXR102045

22. Ribonucleoside-diphosphate reductase (CDP) (RNDR3), EC 1.17.4.1
   CDP + Reduced thioredoxin -> DCDP + H2O + Oxidized thioredoxin  (cytosol)
   Genes: MPDKNC_01778 or MPDKNC_01779 or MPDKNC_02873 or MPDKNC_03282 or MPDKNC_03507 or (MPDKNC_03533 and MPDKNC_01778)
   KEGG R02024; MetaNetX MNXR104064

23. Cytidylate kinase (dCMP) (CYTK2), EC 2.7.4.13, 2.7.4.14, 2.7.4.25
   ATP + DCMP <-> ADP + DCDP  (cytosol)
   Genes: MPDKNC_02732
   Rhea 25094, 25095; KEGG R01665; MetaNetX MNXR97053

24. Nucleoside-diphosphate kinase (ATP:dCDP) (NDPK7), EC 2.7.4.6
   ATP + DCDP <-> ADP + DCTP  (cytosol)
   Genes: MPDKNC_02713
   Rhea 27678, 27679; KEGG R02326; MetaNetX MNXR101939

25. Nucleoside triphosphate pyrophosphorylase (dctp) (NTPP3), EC 3.6.1.12, 3.6.1.65, 3.6.1.9
   DCTP + H2O -> DCMP + H+ + Diphosphate  (cytosol)
   Genes: MPDKNC_00077 or MPDKNC_00764 or MPDKNC_01144 or MPDKNC_01167 or MPDKNC_02694 or MPDKNC_03724
   Rhea 22636, 22637; KEGG R01668; MetaNetX MNXR97203

26. 5'-nucleotidase (dCMP) (NTD3), EC 3.1.3.5, 3.1.3.89
   DCMP + H2O -> Deoxycytidine + Phosphate  (cytosol)
   Genes: MPDKNC_03751 or MPDKNC_03822
   Rhea 29363, 29364; KEGG R01664; MetaNetX MNXR102033

27. Deoxycytidine deaminase (DCYTD), EC 3.5.4.5
   Deoxycytidine + H2O + H+ -> Deoxyuridine + Ammonium  (cytosol)
   Genes: MPDKNC_00220 or MPDKNC_02971
   Rhea 13433, 13434; KEGG R02485; MetaNetX MNXR97207

28. Deoxyuridine kinase (ATP:Deoxyuridine) (DURIK1), EC 2.7.1.145, 2.7.1.21
   ATP + Deoxyuridine -> ADP + DUMP + H+  (cytosol)
   Genes: MPDKNC_04171
   Rhea 28206, 28207; KEGG R02099; MetaNetX MNXR97817

29. 5'-nucleotidase (dUMP) (NTD1), EC 3.1.3.5, 3.1.3.89
   DUMP + H2O -> Deoxyuridine + Phosphate  (cytosol)
   Genes: MPDKNC_02283 or MPDKNC_02447 or MPDKNC_02798 or MPDKNC_03751 or MPDKNC_03822
   Rhea 29355, 29356; KEGG R02102; MetaNetX MNXR102028

30. Deoxyuridine phosphorylase (DURIPP), EC 2.4.2.1, 2.4.2.2, 2.4.2.3, 2.4.2.4
   Deoxyuridine + Phosphate <-> 2-Deoxy-D-ribose 1-phosphate + Uracil  (cytosol)
   Genes: MPDKNC_02781
   Rhea 22824, 22825; KEGG R02484; MetaNetX MNXR97818

31. Purine-nucleoside phosphorylase (Deoxyadenosine) (PUNP2), EC 2.4.2.1
   Deoxyadenosine + Phosphate <-> 2-Deoxy-D-ribose 1-phosphate + Adenine  (cytosol)
   Genes: MPDKNC_02596 or MPDKNC_02782
   Rhea 27742, 27743; KEGG R02557; MetaNetX MNXR103344

32. Purine-nucleoside phosphorylase (Deoxyguanosine) (PUNP4), EC 2.4.2.1, 2.4.2.4
   Deoxyguanosine + Phosphate <-> 2-Deoxy-D-ribose 1-phosphate + Guanine  (cytosol)
   Genes: MPDKNC_02596 or MPDKNC_02782
   Rhea 27738, 27739; KEGG R01969; MetaNetX MNXR103346

33. Purine-nucleoside phosphorylase (Deoxyinosine) (PUNP6), EC 2.4.2.1, 2.4.2.4
   Deoxyinosine + Phosphate <-> 2-Deoxy-D-ribose 1-phosphate + Hypoxanthine  (cytosol)
   Genes: MPDKNC_02596 or MPDKNC_02782
   Rhea 27750, 27751; KEGG R02748; MetaNetX MNXR103348

34. Thymidine phosphorylase (TMDPP), EC 2.4.2.2, 2.4.2.4
   Phosphate + Thymidine <-> 2-Deoxy-D-ribose 1-phosphate + Thymine  (cytosol)
   Genes: MPDKNC_02781
   Rhea 16037, 16038; KEGG R01570; MetaNetX MNXR104887

35. Hypoxanthine phosphoribosyltransferase (Hypoxanthine) (HXPRT), EC 2.4.2.8
   Hypoxanthine + 5-Phospho-alpha-D-ribose 1-diphosphate -> IMP + Diphosphate  (cytosol)
   Genes: MPDKNC_00089
   Rhea 17973, 17974; KEGG R01132; MetaNetX MNXR100752

36. Purine-nucleoside phosphorylase (Inosine) (PUNP5), EC 2.4.2.1, 2.4.2.15
   Inosine + Phosphate <-> Hypoxanthine + Alpha-D-Ribose 1-phosphate  (cytosol)
   Genes: MPDKNC_02596 or MPDKNC_02782
   Rhea 27646, 27647; KEGG R01863; MetaNetX MNXR103347

37. Purine-nucleoside phosphorylase (Adenosine) (PUNP1), EC 2.4.2.1
   Adenosine + Phosphate <-> Adenine + Alpha-D-Ribose 1-phosphate  (cytosol)
   Genes: MPDKNC_00746 or MPDKNC_02596 or MPDKNC_02782
   Rhea 27642, 27643; KEGG R01561; MetaNetX MNXR103343

38. Adenine deaminase (ADD), EC 3.5.4.2
   Adenine + H2O + H+ -> Hypoxanthine + Ammonium  (cytosol)
   Genes: MPDKNC_00434 or MPDKNC_00576 or MPDKNC_01435
   Rhea 23688, 23689; KEGG R01244; MetaNetX MNXR95443

39. Adenine phosphoribosyltransferase (ADPT), EC 2.4.2.7, 2.4.2.8
   Adenine + 5-Phospho-alpha-D-ribose 1-diphosphate -> AMP + Diphosphate  (cytosol)
   Genes: MPDKNC_00066 or MPDKNC_03070
   Rhea 16609, 16610; KEGG R00190; MetaNetX MNXR95482

40. Purine-nucleoside phosphorylase (Guanosine) (PUNP3), EC 2.4.2.1, 2.4.2.15
   Guanosine + Phosphate <-> Guanine + Alpha-D-Ribose 1-phosphate  (cytosol)
   Genes: MPDKNC_02596 or MPDKNC_02782
   Rhea 13233, 13234; KEGG R02147; MetaNetX MNXR103345

41. Guanine phosphoribosyltransferase (GUAPRT), EC 2.4.2.22, 2.4.2.7, 2.4.2.8
   Guanine + 5-Phospho-alpha-D-ribose 1-diphosphate -> GMP + Diphosphate  (cytosol)
   Genes: MPDKNC_00089
   Rhea 25424, 25425; KEGG R01229; MetaNetX MNXR100409

42. Guanylate kinase (GMP:ATP) (GK1), EC 2.7.4.8
   ATP + GMP <-> ADP + GDP  (cytosol)
   Genes: MPDKNC_01977
   Rhea 20780, 20781; KEGG R00332; MetaNetX MNXR100144

43. 5'-nucleotidase (GMP) (NTD9), EC 3.1.3.5
   GMP + H2O -> Guanosine + Phosphate  (cytosol)
   Genes: MPDKNC_03822 or MPDKNC_03847
   Rhea 27714, 27715; KEGG R01227; MetaNetX MNXR100381

44. Purine-nucleoside phosphorylase (Xanthosine) (PUNP7), EC 2.4.2.-, 2.4.2.1
   Phosphate + Xanthosine <-> Alpha-D-Ribose 1-phosphate + Xanthine  (cytosol)
   Genes: MPDKNC_02596 or MPDKNC_02782
   Rhea 27638, 27639; KEGG R02297; MetaNetX MNXR103349

45. Pyrimidine-nucleoside phosphorylase (uracil) (PYNP2r), EC 2.4.2.2, 2.4.2.3
   Phosphate + Uridine <-> Alpha-D-Ribose 1-phosphate + Uracil  (cytosol)
   Genes: MPDKNC_02781
   Rhea 24388, 24389; KEGG R01876; MetaNetX MNXR103377

46. Uracil phosphoribosyltransferase (UPPRT), EC 2.4.2.9
   5-Phospho-alpha-D-ribose 1-diphosphate + Uracil -> Diphosphate + UMP  (cytosol)
   Genes: MPDKNC_01963 or MPDKNC_04141
   Rhea 13017, 13018; KEGG R00966; MetaNetX MNXR105142

47. 5'-nucleotidase (UMP) (NTD2), EC 3.1.3.5
   H2O + UMP -> Phosphate + Uridine  (cytosol)
   Genes: MPDKNC_02283 or MPDKNC_02447 or MPDKNC_02798 or MPDKNC_03822 or MPDKNC_03847
   Rhea 29359, 29360; KEGG R00963; MetaNetX MNXR102032

48. Uridine kinase  ATPUridine (URIK1), EC 2.7.1.213, 2.7.1.48
   ATP + Uridine -> ADP + H+ + UMP  (cytosol)
   Genes: MPDKNC_02398 or MPDKNC_03036
   Rhea 16825, 16826; KEGG R00964; MetaNetX MNXR105162

49. UMP kinase (UMPK), EC 2.7.4.14, 2.7.4.22, 2.7.4.4
   ATP + UMP <-> ADP + UDP  (cytosol)
   Genes: MPDKNC_02060 or MPDKNC_02732
   Rhea 24400, 24401; KEGG R00158; MetaNetX MNXR105118

50. Uridine kinase (GTP:Uridine) (URIK2), EC 2.7.1.48
   GTP + Uridine -> GDP + H+ + UMP  (cytosol)
   Genes: MPDKNC_02398 or MPDKNC_03036
   Rhea 27650, 27651; KEGG R00968; MetaNetX MNXR105163

51. Xanthine phosphoribosyltransferase (XPPT), EC 2.4.2.22, 2.4.2.8
   5-Phospho-alpha-D-ribose 1-diphosphate + Xanthine -> Diphosphate + Xanthosine 5'-phosphate  (cytosol)
   Genes: MPDKNC_02410
   Rhea 10800, 10801; KEGG R02142; MetaNetX MNXR105243

52. 5'-nucleotidase (XMP) (NTD10), EC 3.1.3.5
   H2O + Xanthosine 5'-phosphate -> Phosphate + Xanthosine  (cytosol)
   Genes: MPDKNC_03822
   Rhea 28530, 28531; KEGG R02719; MetaNetX MNXR102029

53. Xanthosine hydrolase (XTSNH), EC 3.2.2.1
   H2O + Xanthosine -> D-Ribose + Xanthine  (cytosol)
   Genes: MPDKNC_00572 or MPDKNC_01773
   Rhea 27994, 27995; KEGG R02143; MetaNetX MNXR105245

54. Thymidylate synthase (TMDS), EC 2.1.1.45
   DUMP + 5,10-Methylenetetrahydrofolate -> 7,8-Dihydrofolate + DTMP  (cytosol)
   Genes: MPDKNC_02626
   Rhea 12104, 12105; KEGG R02101; MetaNetX MNXR104889

55. DTMP kinase (DTMPK), EC 2.7.4.12, 2.7.4.13, 2.7.4.9
   ATP + DTMP <-> ADP + DTDP  (cytosol)
   Genes: MPDKNC_00048
   Rhea 13517, 13518; KEGG R02094; MetaNetX MNXR97804

56. Nucleoside-diphosphate kinase (ATP:dTDP) (NDPK4), EC 2.7.4.6
   ATP + DTDP <-> ADP + DTTP  (cytosol)
   Genes: MPDKNC_02713
   Rhea 27682, 27683; KEGG R02093; MetaNetX MNXR101937

57. Nucleoside triphosphate pyrophosphorylase (dttp) (NTPP7), EC 3.6.1.19, 3.6.1.9
   DTTP + H2O -> DTMP + H+ + Diphosphate  (cytosol)
   Genes: MPDKNC_00077 or MPDKNC_00764 or MPDKNC_02694 or MPDKNC_03110
   Rhea 28534, 28535; KEGG R11323; MetaNetX MNXR97809

58. 5'-nucleotidase (dTMP) (NTD5), EC 3.1.3.35, 3.1.3.5, 3.1.3.89
   DTMP + H2O -> Phosphate + Thymidine  (cytosol)
   Genes: MPDKNC_02283 or MPDKNC_02447 or MPDKNC_02798 or MPDKNC_03751 or MPDKNC_03822
   Rhea 11080, 11081; KEGG R01569; MetaNetX MNXR102035

59. Thymidine kinase (ATP:thymidine) (TMDK1), EC 2.7.1.145, 2.7.1.21
   ATP + Thymidine -> ADP + DTMP + H+  (cytosol)
   Genes: MPDKNC_04171
   Rhea 19129, 19130; KEGG R01567; MetaNetX MNXR104885

60. Uridylate kinase (dUMP) (URIDK2r), EC 2.7.4.13, 2.7.4.4, 2.7.4.9
   ATP + DUMP <-> ADP + DUDP  (cytosol)
   Genes: MPDKNC_02060
   Rhea 30655, 30656; KEGG R02098; MetaNetX MNXR105160

61. Nucleoside-diphosphate kinase (ATP:dUDP) (NDPK6), EC 2.7.4.6
   ATP + DUDP <-> ADP + DUTP  (cytosol)
   Genes: MPDKNC_02713
   Rhea 28582, 28583; KEGG R02331; MetaNetX MNXR101938

62. DUTP diphosphatase (DUTPDP), EC 3.6.1.-, 3.6.1.23, 3.6.1.9
   DUTP + H2O -> DUMP + H+ + Diphosphate  (cytosol)
   Genes: MPDKNC_00764
   Rhea 10248, 10249; KEGG R02100; MetaNetX MNXR97822

63. Nucleoside triphosphate pyrophosphorylase (ctp) (NTPP4), EC 3.6.1.65, 3.6.1.8, 3.6.1.9
   CTP + H2O -> CMP + H+ + Diphosphate  (cytosol)
   Genes: MPDKNC_00077 or MPDKNC_01144 or MPDKNC_01167 or MPDKNC_02694 or MPDKNC_03724
   Rhea 27762, 27763; KEGG R00515; MetaNetX MNXR102053

64. Ribonucleoside triphosphate reductase  CTP (RNTR3), EC 1.17.4.2
   CTP + Reduced thioredoxin -> DCTP + H2O + Oxidized thioredoxin  (cytosol)
   Genes: MPDKNC_03533
   KEGG R02022; MetaNetX MNXR104076

65. Diguanylate cyclase (DGUNC)
   2 GTP -> Cyclic diguanosine monophosphate + 2 Diphosphate  (cytosol)
   Genes: MPDKNC_00292 or MPDKNC_03123 or MPDKNC_03207 or MPDKNC_03256 or MPDKNC_03714 or MPDKNC_03719 or MPDKNC_03877 or MPDKNC_04179 or MPDKNC_04396
   MetaNetX MNXR97353

66. GTP amine hydrolysis (spontaneous) (GTPHs)
   GTP + H2O + H+ -> Ammonium + XTP  (cytosol)
   Genes: none (spontaneous)
   MetaNetX MNXR100459

67. Nucleoside triphosphate pyrophosphorylase (xtp) (NTPP11), EC 3.6.1.-, 3.6.1.66
   H2O + XTP -> H+ + Diphosphate + Xanthosine 5'-phosphate  (cytosol)
   Genes: MPDKNC_03151
   Rhea 28610, 28611; KEGG R02720; MetaNetX MNXR102051

68. Guanylate cyclase (GUACYC), EC 4.6.1.1, 4.6.1.2
   GTP -> 3',5'-Cyclic GMP + Diphosphate  (cytosol)
   Genes: MPDKNC_00400 or MPDKNC_04396 or MPDKNC_04439
   Rhea 13665, 13666; KEGG R00434; MetaNetX MNXR100463

69. 3',5'-cyclic-nucleotide phosphodiesterase (PDE4), EC 3.1.4.17, 3.1.4.35
   3',5'-Cyclic GMP + H2O -> GMP + H+  (cytosol)
   Genes: MPDKNC_00292 or MPDKNC_04209 or MPDKNC_04396
   Rhea 16957, 16958; KEGG R01234; MetaNetX MNXR100078

70. Inosine hydrolase (INSH), EC 3.2.2.1, 3.2.2.2, 3.2.2.8
   H2O + Inosine -> Hypoxanthine + D-Ribose  (cytosol)
   Genes: MPDKNC_00572 or MPDKNC_01773
   Rhea 16657, 16658; KEGG R01770; MetaNetX MNXR100844

71. Linear diguanylate phosphodiesterase (LDGUNPD)
   5-Phosphoguanylyl(3->5)guanosine + H2O -> 2 GMP + H+  (cytosol)
   MetaNetX MNXR101036

72. Nucleoside diphosphatase  GDP (NDP3), EC 3.6.1.42, 3.6.1.5, 3.6.1.6
   GDP + H2O -> GMP + H+ + Phosphate  (cytosol)
   Genes: MPDKNC_00294 or MPDKNC_01144
   Rhea 22156, 22157; KEGG R00328; MetaNetX MNXR101928

73. Nucleoside diphosphatase  UDP (NDP7), EC 3.1.3.2, 3.6.1.5, 3.6.1.6, 3.6.1.9
   H2O + UDP -> H+ + Phosphate + UMP  (cytosol)
   Genes: MPDKNC_00294
   KEGG R00155; MetaNetX MNXR101931

74. Nucleoside-diphosphate kinase (ATP:GDP) (NDPK1), EC 2.7.4.6
   ATP + GDP <-> ADP + GTP  (cytosol)
   Genes: MPDKNC_02713
   Rhea 27686, 27687; KEGG R00330; MetaNetX MNXR96119

75. Nucleoside-diphosphate kinase (ATP:UDP) (NDPK2), EC 2.7.4.6
   ATP + UDP <-> ADP + UTP  (cytosol)
   Genes: MPDKNC_02713
   Rhea 25098, 25099; KEGG R00156; MetaNetX MNXR101935

76. Nucleoside triphosphate pyrophosphorylase (utp) (NTPP8), EC 3.6.1.8, 3.6.1.9
   H2O + UTP -> H+ + Diphosphate + UMP  (cytosol)
   Genes: MPDKNC_00077 or MPDKNC_02694 or MPDKNC_03110
   Rhea 29395, 29396; KEGG R00662; MetaNetX MNXR102055

77. Ribonucleoside triphosphate reductase  UTP (RNTR4), EC 1.17.4.2
   Reduced thioredoxin + UTP -> DUTP + H2O + Oxidized thioredoxin  (cytosol)
   Genes: MPDKNC_03533
   KEGG R02023; MetaNetX MNXR104079

78. Nicotinate-nucleotide adenylyltransferase (NNATr), EC 2.7.7.1, 2.7.7.18
   ATP + H+ + Nicotinate D-ribonucleotide <-> Deamino-NAD+ + Diphosphate  (cytosol)
   Genes: MPDKNC_03010
   Rhea 22860, 22861; KEGG R03005; MetaNetX MNXR101978

79. 5'-nucleotidase (CMP) (NTD4), EC 3.1.3.5, 3.1.3.91
   CMP + H2O -> Cytidine + Phosphate  (cytosol)
   Genes: MPDKNC_03822 or MPDKNC_03847
   Rhea 29367, 29368; KEGG R00511; MetaNetX MNXR102034

80. Cytidine deaminase (CYTD), EC 3.5.4.5
   Cytidine + H2O + H+ -> Ammonium + Uridine  (cytosol)
   Genes: MPDKNC_00220 or MPDKNC_00754 or MPDKNC_02971
   Rhea 16069, 16070; KEGG R01878; MetaNetX MNXR97039

81. ATP:cytidine 5'-phosphotransferase (CYTDK1), EC 2.7.1.213, 2.7.1.48
   ATP + Cytidine -> ADP + CMP + H+  (cytosol)
   Genes: MPDKNC_03036
   Rhea 24674, 24675; KEGG R00513; MetaNetX MNXR97041

82. Cytidine kinase (GTP) (CYTDK2), EC 2.7.1.213, 2.7.1.48
   Cytidine + GTP -> CMP + GDP + H+  (cytosol)
   Genes: MPDKNC_02398 or MPDKNC_03036
   Rhea 28162, 28163; KEGG R00517; MetaNetX MNXR97042

83. 5'-nucleotidase (AMP) (NTD7), EC 3.1.3.5
   AMP + H2O -> Adenosine + Phosphate  (cytosol)
   Genes: MPDKNC_03822 or MPDKNC_03847
   Rhea 29375, 29376; KEGG R00183; MetaNetX MNXR102037

84. Adenosine kinase (ADNK1), EC 2.7.1.20, 2.7.1.74
   Adenosine + ATP -> ADP + AMP + H+  (cytosol)
   Genes: MPDKNC_00026
   Rhea 20824, 20825; KEGG R00185; MetaNetX MNXR95456

85. Nucleoside-triphosphatase (GTP) (NTP3), EC 3.6.1.15, 3.6.1.5, 3.6.5.1, 3.6.5.2, 3.6.5.3, 3.6.5.4, 3.6.5.5, 3.6.5.6
   GTP + H2O -> GDP + H+ + Phosphate  (cytosol)
   Genes: MPDKNC_00154 or MPDKNC_00155 or MPDKNC_01371 or MPDKNC_01786 or MPDKNC_02072 or MPDKNC_02591 or (MPDKNC_00154 and MPDKNC_02616 and MPDKNC_02826)
   Rhea 19669, 19670; KEGG R00335; MetaNetX MNXR102043

86. Nucleoside triphosphate pyrophosphorylase (gtp) (NTPP2), EC 3.6.1.-, 3.6.1.8, 3.6.1.9
   GTP + H2O -> GMP + H+ + Diphosphate  (cytosol)
   Genes: MPDKNC_00077 or MPDKNC_01144 or MPDKNC_01779 or MPDKNC_02627 or MPDKNC_02694
   Rhea 29391, 29392; KEGG R00426; MetaNetX MNXR102052

87. Nucleoside triphosphate pyrophosphorylase (atp) (NTPP6), EC 3.6.1.8, 3.6.1.9
   ATP + H2O -> AMP + H+ + Diphosphate  (cytosol)
   Genes: MPDKNC_00077 or MPDKNC_02694
   Rhea 14245, 14246; KEGG R00087; MetaNetX MNXR102054

88. Ribonucleoside-diphosphate reductase (ADP) (RNDR1), EC 1.17.4.1
   ADP + Reduced thioredoxin -> DADP + H2O + Oxidized thioredoxin  (cytosol)
   Genes: MPDKNC_01778 or MPDKNC_01779 or MPDKNC_02873 or MPDKNC_03282 or MPDKNC_03507 or (MPDKNC_03533 and MPDKNC_01778)
   KEGG R02017; MetaNetX MNXR104060

89. Deoxyadenylate kinase (DADK), EC 2.7.4.11, 2.7.4.13, 2.7.4.3
   ATP + DAMP <-> ADP + DADP  (cytosol)
   Genes: MPDKNC_00177
   Rhea 23100, 23101; KEGG R01547; MetaNetX MNXR96117

90. Nucleoside-diphosphate kinase (ATP:dADP) (NDPK8), EC 2.7.4.6
   ATP + DADP <-> ADP + DATP  (cytosol)
   Genes: MPDKNC_02713
   Rhea 27674, 27675; KEGG R01137; MetaNetX MNXR101940

91. DATP amine hydrolysis (spontaneous) (DATPHs)
   DATP + H2O + H+ -> DITP(4-) + Ammonium  (cytosol)
   Genes: none (spontaneous)
   MetaNetX MNXR97174

92. Nucleoside triphosphate pyrophosphorylase (ditp) (NTPP10), EC 3.6.1.-, 3.6.1.66
   DITP(4-) + H2O -> DIMP C10H12N4O7P + H+ + Diphosphate  (cytosol)
   Genes: MPDKNC_00077 or MPDKNC_03151
   Rhea 28342, 28343; KEGG R03531; MetaNetX MNXR102050

93. 5'-nucleotidase (dIMP) (NTD12)
   DIMP C10H12N4O7P + H2O -> Deoxyinosine + Phosphate  (cytosol)
   Genes: MPDKNC_03751
   Rhea 29383, 29384; MetaNetX MNXR102031

94. Nucleoside triphosphate pyrophosphorylase (datp) (NTPP5), EC 3.6.1.19, 3.6.1.9
   DATP + H2O -> DAMP + H+ + Diphosphate  (cytosol)
   Genes: MPDKNC_00077 or MPDKNC_02694
   Rhea 28334, 28335; MetaNetX MNXR97173

95. 5'-nucleotidase (dAMP) (NTD6), EC 3.1.3.5, 3.1.3.89
   DAMP + H2O -> Deoxyadenosine + Phosphate  (cytosol)
   Genes: MPDKNC_03751 or MPDKNC_03822
   Rhea 29371, 29372; KEGG R02088; MetaNetX MNXR102036

96. Ribonucleoside-diphosphate reductase (GDP) (RNDR2), EC 1.17.4.1
   GDP + Reduced thioredoxin -> DGDP + H2O + Oxidized thioredoxin  (cytosol)
   Genes: MPDKNC_01778 or MPDKNC_01779 or MPDKNC_02873 or MPDKNC_03282 or MPDKNC_03507 or (MPDKNC_03533 and MPDKNC_01778)
   KEGG R02019; MetaNetX MNXR104062

97. Deoxyguanylate kinase (dGMP:ATP) (DGK1), EC 2.7.4.12, 2.7.4.13, 2.7.4.8
   ATP + DGMP <-> ADP + DGDP  (cytosol)
   Genes: MPDKNC_01977
   Rhea 12697, 12698; KEGG R02090; MetaNetX MNXR97320

98. Nucleoside-diphosphate kinase (ATP:dGDP) (NDPK5), EC 2.7.4.6
   ATP + DGDP <-> ADP + DGTP  (cytosol)
   Genes: MPDKNC_02713
   Rhea 27690, 27691; KEGG R01857; MetaNetX MNXR96118

99. Nucleoside triphosphate pyrophosphorylase (dgtp) (NTPP1), EC 3.6.1.-, 3.6.1.19, 3.6.1.9
   DGTP + H2O -> DGMP + H+ + Diphosphate  (cytosol)
   Genes: MPDKNC_00077 or MPDKNC_01144 or MPDKNC_02627 or MPDKNC_02694
   Rhea 28362, 28363; KEGG R01855; MetaNetX MNXR102049

100. 5'-nucleotidase (dGMP) (NTD8), EC 3.1.3.5, 3.1.3.89
   DGMP + H2O -> Deoxyguanosine + Phosphate  (cytosol)
   Genes: MPDKNC_03751 or MPDKNC_03822
   Rhea 29379, 29380; KEGG R01968; MetaNetX MNXR102038

101. Ribonucleoside-diphosphate reductase (UDP) (RNDR4), EC 1.17.4.1
   Reduced thioredoxin + UDP -> DUDP + H2O + Oxidized thioredoxin  (cytosol)
   Genes: MPDKNC_01778 or MPDKNC_01779 or MPDKNC_02873 or MPDKNC_03282 or (MPDKNC_03507 and MPDKNC_03533)
   KEGG R02018; MetaNetX MNXR104066

102. Ribonucleoside triphosphate reductase  ATP (RNTR1), EC 1.17.4.2
   ATP + Reduced thioredoxin -> DATP + H2O + Oxidized thioredoxin  (cytosol)
   Genes: MPDKNC_03533
   KEGG R02014; MetaNetX MNXR104070

103. Ribonucleoside triphosphate reductase  GTP (RNTR2), EC 1.17.4.2
   GTP + Reduced thioredoxin -> DGTP + H2O + Oxidized thioredoxin  (cytosol)
   Genes: MPDKNC_03533
   KEGG R02020; MetaNetX MNXR104073

Genes: MPDKNC_03822, MPDKNC_00434, MPDKNC_00576, MPDKNC_01435, MPDKNC_00177, MPDKNC_00591, MPDKNC_01740, MPDKNC_00026, MPDKNC_00847, MPDKNC_01144, MPDKNC_02366, MPDKNC_02627, MPDKNC_02788, MPDKNC_03578, MPDKNC_03996, MPDKNC_00066, MPDKNC_03070, MPDKNC_00718, MPDKNC_01077, MPDKNC_02449, MPDKNC_00518, MPDKNC_00294, MPDKNC_00220, MPDKNC_00754, MPDKNC_02971, MPDKNC_03036, MPDKNC_02398, MPDKNC_02732, MPDKNC_01977, MPDKNC_00292, MPDKNC_03123, MPDKNC_03207, MPDKNC_03256, MPDKNC_03714, MPDKNC_03719, MPDKNC_03877, MPDKNC_04179, MPDKNC_04396, MPDKNC_00048, MPDKNC_04171, MPDKNC_02781, MPDKNC_00764, MPDKNC_00400, MPDKNC_04439, MPDKNC_00089, MPDKNC_00572, MPDKNC_01773, MPDKNC_02713, MPDKNC_03010, MPDKNC_02283, MPDKNC_02447, MPDKNC_02798, MPDKNC_03751, MPDKNC_03847, MPDKNC_02616, MPDKNC_03288, MPDKNC_00154, MPDKNC_00155, MPDKNC_01371, MPDKNC_01786, MPDKNC_02072, MPDKNC_02591, MPDKNC_02826, MPDKNC_03152, MPDKNC_00077, MPDKNC_02694, MPDKNC_03151, MPDKNC_01779, MPDKNC_01167, MPDKNC_03724, MPDKNC_03110, MPDKNC_01787, MPDKNC_04209, MPDKNC_00746, MPDKNC_02596, MPDKNC_02782, MPDKNC_01778, MPDKNC_02873, MPDKNC_03282, MPDKNC_03507, MPDKNC_03533, MPDKNC_02626, MPDKNC_02060, MPDKNC_01963, MPDKNC_04141, MPDKNC_02410